One subsystem of Path2Models BMID000000141624, a genome-scale metabolic model of Caldivirga maquilingensis (strain ATCC 700844 / DSM 13496 / JCM 10307 / IC-167): 33 reactions and 56 genes.
The model assigns no subsystems; reactions are grouped by the KEGG pathway of their KEGG reaction, so a group may be only a fragment of its pathway. Arrows are two-way because the pipeline did not curate directions.

reaction | equation | compartment | EC | gene rule | PMID
Acetyl-CoA:acetyl-CoA C-acetyltransferase | CoA + acetoacetyl-CoA(4-) <-> 2 acetyl-CoA(4-) | intracellular | 2.3.1.16, 2.3.1.9 | CMAQ_RS06385 or CMAQ_RS09980 | -
pyruvate:ferredoxin 2-oxidoreductase (CoA-acetylating) | H(+) + CO(2) + reduced ferredoxin + acetyl-CoA(4-) <-> CoA + oxidized ferredoxin + pyruvate | intracellular | 1.2.7.-, 1.2.7.1 | CMAQ_RS08795 or CMAQ_RS08800 or CMAQ_RS08805 or CMAQ_RS08810 or porB or CMAQ_RS09585 or CMAQ_RS09590 or CMAQ_RS09595 or CMAQ_RS01275 or MetaCyc_GH9M_1749_MONOMER or MetaCyc_GH9M_1750_MONOMER or MetaCyc_GH9M_1904_MONOMER or MetaCyc_GH9M_1905_MONOMER | -
ATP:pyruvate 2-O-phosphotransferase | pyruvate + ATP <-> H(+) + ADP + phosphoenolpyruvate | intracellular | 2.7.1.40 | pyk or CMAQ_RS02195 or MetaCyc_GH9M_594_MONOMER | -
GTP:oxaloacetate carboxy-lyase (adding GTP;phosphoenolpyruvate-forming) | H(+) + oxaloacetate + GTP <-> CO(2) + GDP(2-) + phosphoenolpyruvate | intracellular | 4.1.1.32 | CMAQ_RS03640 or ppcA or MetaCyc_GH9M_1959_MONOMER or MetaCyc_GH9M_731_MONOMER | -
ITP:oxaloacetate carboxy-lyase (adding ITP; phosphoenolpyruvate-forming) | H(+) + CO(2) + phosphoenolpyruvate + IDP <-> ITP(3-) + oxaloacetate | intracellular | 4.1.1.32, 4.1.1.49 | CMAQ_RS03640 or ppcA | -
(S)-malate:NAD+ oxidoreductase | H(+) + NADH(2-) + oxaloacetate <-> NAD(+) + (S)-malate | intracellular | 1.1.1.299, 1.1.1.37, 1.1.1.38 | CMAQ_RS08605 or MetaCyc_GH9M_1661_MONOMER | -
(S)-malate hydro-lyase (fumarate-forming) | H2O + fumarate(2-) <-> (S)-malate | intracellular | 4.2.1.2 | CMAQ_RS04755 or CMAQ_RS08115 or CMAQ_RS08315 or MetaCyc_GH9M_952_MONOMER or MetaCyc_GH9M_1616_MONOMER | -
(S)-malate:NAD+ oxidoreductase (decarboxylating) | NAD(+) + (S)-malate <-> NADH(2-) + CO(2) + pyruvate | intracellular | 1.1.1.38, 1.1.1.39, 1.1.1.40, 4.1.1.3 | CMAQ_RS01900 or MetaCyc_GH9M_1712_MONOMER or MetaCyc_GH9M_382_MONOMER | -
phosphate:oxaloacetate carboxy-lyase (adding phosphate;phosphoenolpyruvate-forming) | H(+) + oxaloacetate + phosphate <-> CO(2) + H2O + phosphoenolpyruvate | intracellular | 4.1.1.31 | ppcA or CMAQ_RS03640 | -
pyruvate:thiamin diphosphate acetaldehydetransferase (decarboxylating) | H(+) + H(+) + pyruvate + Thiamine diphosphate <-> CO(2) + 2-Hydroxyethyl-ThPP | intracellular | 1.2.4.1, 2.2.1.6, 4.1.1.1 | CMAQ_RS05990 or ilvB or CMAQ_RS09350 or CMAQ_RS01275 or CMAQ_RS08795 or CMAQ_RS08800 or CMAQ_RS08805 or CMAQ_RS08810 or porB or CMAQ_RS09585 or CMAQ_RS09590 or CMAQ_RS09595 | -
R03270 | H(+) + [Dihydrolipoyllysine-residue acetyltransferase] S-acetyldihydrolipoyllysine + Thiamine diphosphate <-> 2-Hydroxyethyl-ThPP + Enzyme N6-(lipoyl)lysine | intracellular | 1.2.4.1 | CMAQ_RS01275 or CMAQ_RS08795 or CMAQ_RS08800 or CMAQ_RS08805 or CMAQ_RS08810 or porB or CMAQ_RS09585 or CMAQ_RS09590 or CMAQ_RS09595 | -
enzyme N6-(dihydrolipoyl)lysine:NAD+ oxidoreductase | H(+) + NADH(2-) + Enzyme N6-(lipoyl)lysine <-> dihydrolipoylprotein + NAD(+) | intracellular | 1.8.1.4 | CMAQ_RS01275 or CMAQ_RS04010 or CMAQ_RS05480 or CMAQ_RS05485 or CMAQ_RS08795 or CMAQ_RS08800 or CMAQ_RS08805 or CMAQ_RS08810 or porB or CMAQ_RS09585 or CMAQ_RS09590 or CMAQ_RS09595 | -
acetyl-CoA:enzyme N6-(dihydrolipoyl)lysine S-acetyltransferase | dihydrolipoylprotein + acetyl-CoA(4-) <-> CoA + [Dihydrolipoyllysine-residue acetyltransferase] S-acetyldihydrolipoyllysine | intracellular | 2.3.1.12 | CMAQ_RS01275 or CMAQ_RS08795 or CMAQ_RS08800 or CMAQ_RS08805 or CMAQ_RS08810 or porB or CMAQ_RS09585 or CMAQ_RS09590 or CMAQ_RS09595 | -
Acetaldehyde:NAD+ oxidoreductase | H2O + acetaldehyde + NAD(+) <-> 2 H(+) + NADH(2-) + acetate | intracellular | 1.17.1.4, 1.2.1.18, 1.2.1.19, 1.2.1.21, 1.2.1.22, 1.2.1.24, 1.2.1.28, 1.2.1.3, 1.2.1.31, 1.2.1.32, 1.2.1.36, 1.2.1.39, 1.2.1.41, 1.2.1.46, 1.2.1.47, 1.2.1.48, 1.2.1.5, 1.2.1.69, 1.2.1.8, 1.5.1.12 | CMAQ_RS09145 or MetaCyc_GH9M_73_MONOMER or MetaCyc_GH9M_1000_MONOMER or MetaCyc_GH9M_1819_MONOMER | -
ATP:acetate adenylyltransferase | H(+) + acetate + ATP <-> diphosphate(3-) + acetyl AMP | intracellular | 6.2.1.1 | acs | -
acetyl adenylate:CoA acetyltransferase | H(+) + AMP + acetyl-CoA(4-) <-> CoA + acetyl AMP | intracellular | 6.2.1.1 | acs | -
ATP:pyruvate,phosphate phosphotransferase | pyruvate + ATP + phosphate <-> H(+) + diphosphate(3-) + AMP + phosphoenolpyruvate | intracellular | 2.7.9.1 | ppdK or MetaCyc_GH9M_511_MONOMER | -
NTP:pyruvate O2-phosphotransferase | pyruvate + ribonucleoside triphosphate <-> ribonucleoside diphosphate + phosphoenolpyruvate | intracellular | 2.7.1.40 | pyk | -
ATP:oxaloacetate carboxy-lyase (transphosphorylating;phosphoenolpyruvate-forming) | CO(2) + ADP + phosphoenolpyruvate <-> ATP + oxaloacetate | intracellular | 4.1.1.49 | CMAQ_RS03640 or ppcA or MetaCyc_GH9M_1959_MONOMER | -
(S)-malate:NADP+ oxidoreductase | H(+) + oxaloacetate + NADPH <-> NADP(+) + (S)-malate | intracellular | 1.1.1.299, 1.1.1.82 | CMAQ_RS08605 or MetaCyc_GH9M_1712_MONOMER | -
(S)-Malate:NADP+ oxidoreductase(oxaloacetate-decarboxylating) | CO(2) + pyruvate + NADPH <-> NADP(+) + (S)-malate | intracellular | 1.1.1.38, 1.1.1.39, 1.1.1.40, 4.1.1.3 | MetaCyc_GH9M_1712_MONOMER | -
Acetaldehyde:NADP+ oxidoreductase | H2O + NADP(+) + acetaldehyde <-> 2 H(+) + acetate + NADPH | intracellular | 1.2.1.3, 1.2.1.4, 1.2.1.5 | CMAQ_RS09145 | -
Acetyl phosphate phosphohydrolase | H2O + acetyl phosphate(2-) <-> H(+) + acetate + phosphate | intracellular | 3.6.1.7 | CMAQ_RS10180 | -
Acetate:CoA ligase (ADP-forming) | CoA + acetate + ATP <-> acetyl-CoA(4-) + ADP + phosphate | intracellular | 6.2.1.13 | acs or MetaCyc_GH9M_262_MONOMER | -
acetyl-CoA:3-methyl-2-oxobutanoate C-acetyltransferase (thioester-hydrolysing, carboxymethyl-forming) | H2O + acetyl-CoA(4-) + 3-methyl-2-oxobutanoate <-> H(+) + CoA + (2S)-2-isopropylmalate(2-) | intracellular | 2.3.3.13, 4.1.3.12 | cimA or CMAQ_RS06000 or CMAQ_RS09355 or MetaCyc_GH9M_1197_MONOMER or MetaCyc_GH9M_1858_MONOMER | -
Acetyl-CoA:formate C-acetyltransferase | CoA + pyruvate <-> acetyl-CoA(4-) + formate | intracellular | 1.97.1.4, 2.3.1.54 | CMAQ_RS01275 or CMAQ_RS08795 or CMAQ_RS08800 or CMAQ_RS08805 or CMAQ_RS08810 or porB or CMAQ_RS09585 or CMAQ_RS09590 or CMAQ_RS09595 | -
acetyl-CoA:2-oxoglutarate C-acetyltransferase (thioester-hydrolysing, carboxymethyl forming) | H2O + 2-oxoglutarate + acetyl-CoA(4-) <-> H(+) + (2R)-homocitrate + CoA | intracellular | 2.3.3.14, 4.1.3.21 | MetaCyc_GH9M_1197_MONOMER | -
acetaldehyde:NAD+ oxidoreductase (CoA-acetylating) | H(+) + NADH(2-) + acetyl-CoA(4-) <-> CoA + acetaldehyde + NAD(+) | intracellular | 1.2.1.10 | MetaCyc_GH9M_73_MONOMER or MetaCyc_GH9M_1000_MONOMER or MetaCyc_GH9M_1819_MONOMER | -
(R)-Lactaldehyde:NAD+ 2-oxidoreductase | H2O + NAD(+) + (R)-lactaldehyde <-> 2 H(+) + NADH(2-) + (R)-lactate | intracellular | 1.2.1.21, 1.2.1.23 | - | -
Pyruvate:carbon-dioxide ligase (ADP-forming) | pyruvate + ATP + bicarbonate <-> H(+) + oxaloacetate + ADP + phosphate | intracellular | 6.4.1.1 | - | -
diphosphate:oxaloacetate carboxy-lyase (transphosphorylating;phosphoenolpyruvate-forming) | CO(2) + phosphoenolpyruvate + phosphate <-> diphosphate(3-) + oxaloacetate | intracellular | 4.1.1.38 | MetaCyc_GH9M_1959_MONOMER | -
ATP:pyruvate,water phosphotransferase | H2O + pyruvate + ATP <-> 2 H(+) + AMP + phosphoenolpyruvate + phosphate | intracellular | 2.7.9.2 | pyk or MetaCyc_GH9M_511_MONOMER | -
Succinate:ubiquinone oxidoreductase | succinate(2-) + Ubiquinone <-> Ubiquinol + fumarate(2-) | intracellular | 1.3.5.1 | CMAQ_RS06960 or CMAQ_RS06965 or CMAQ_RS06970 or CMAQ_RS09625 | -

Subsystem: Pyruvate metabolism